Propanoate metabolism in Gardnerella vaginalis
Subsystem of 2702.99 (emmamglass/Gardnerella_Pangenome), a genome-scale metabolic model of Gardnerella vaginalis. It holds 5 reactions and 6 genes.
The model file names no subsystems; reactions are grouped by the subsystem or pathway that their identifiers have in BiGG, VMH, KEGG or MetaCyc, so a group may be only a fragment of its pathway.
Identifiers like gva:HMPREF0424_0663 are KEGG genes, often of other species, which seem to stand in for this genome's matching genes.

- 2-Hydroxybutyrate + NAD <=> 2-Oxobutyrate + NADH + H+ in the cytosol. 2-Hydroxybutyrate:NAD+ oxidoreductase (EC 1.1.1.27), encoded by gva:HMPREF0424_0663 or gvg:HMPREF0421_20527.
- CoA + 2-Oxobutyrate <=> Propionyl-CoA + Formate in the cytosol. 2-Oxobutanoate formate lyase (EC 2.3.1.-, 2.3.1.54), encoded by gvg:HMPREF0421_20633.
- Phosphate + Propionyl-CoA <=> Propionyl phosphate + CoA in the cytosol. PTAALT-RXN (EC 2.3.1.-, 2.3.1.222, 2.3.1.8), encoded by gvh:HMPREF9231_0975.
- Propionate + ATP <=> ADP + Propionyl phosphate in the cytosol. ATP:propanoate phosphotransferase (EC 2.7.2.1, 2.7.2.15), encoded by gvh:HMPREF9231_0976.
- 1,2-Propanediol + NAD <=> L-Lactaldehyde + NADH + H+ in the cytosol. Propane-1,2-diol:NAD+ oxidoreductase (EC 1.1.1.77), encoded by gvh:HMPREF9231_0868.

Genes: gva:HMPREF0424_0663, gvg:HMPREF0421_20527, gvh:HMPREF9231_0868, gvg:HMPREF0421_20633, gvh:HMPREF9231_0975, gvh:HMPREF9231_0976